Path2Models BMID000000141078: Sulfur metabolism
Organism: Sanguibacter keddieii (strain ATCC 51767 / DSM 10542 / NCFB 3025 / ST-74)
3 reactions and 10 genes.
The model assigns no subsystems; reactions are grouped by the KEGG pathway of their KEGG reaction, so a group may be only a fragment of its pathway. Arrows are two-way because the pipeline did not curate directions.

1. O3-acetyl-L-serine:hydrogen-sulfide 2-amino-2-carboxyethyltransferase (MNXR30965_i), EC 2.5.1.47, 2.5.1.49, 2.5.1.65, 4.2.99.8
   acetate + L-cysteine zwitterion <-> O-acetyl-L-serine zwitterion + hydrogen sulfide  (intracellular)
   Genes: Sked_06040 or Sked_24430 or MetaCyc_GHD3_602_MONOMER or MetaCyc_GHD3_1929_MONOMER or MetaCyc_GHD3_2439_MONOMER
   KEGG R00897

2. acetyl-CoA:L-serine O-acetyltransferase (MNXR4808_i), EC 2.3.1.30
   CoA + O-acetyl-L-serine zwitterion <-> acetyl-CoA(4-) + L-serine  (intracellular)
   Genes: Sked_24440 or MetaCyc_GHD3_2440_MONOMER
   KEGG R00586

3. O4-succinyl-L-homoserine:hydrogen sulfide S-(3-amino-3-carboxypropyl)transferase (MNXR32404_i), EC 2.5.1.-, 2.5.1.48, 4.2.99.9
   O-succinyl-L-homoserinate(1-) + hydrogen sulfide <-> homocysteine zwitterion + succinate(2-)  (intracellular)
   Genes: Sked_35030 or Sked_11150 or MetaCyc_GHD3_3497_MONOMER
   KEGG R01288